Transport in Saccharomyces cerevisiae S288C (part 24 of 43)
Subsystem of modelSCE_Hemoglobin (edkerk/pcSecYeastSpecies), a genome-scale metabolic model of Saccharomyces cerevisiae S288C. It holds 9744 reactions and 290 genes.
The model file names no subsystems; reactions are grouped by the subsystem or pathway that their identifiers have in BiGG, VMH, KEGG or MetaCyc, so a group may be only a fragment of its pathway.

- H2O [cytoplasm] + GTP [cytoplasm] + YIL009W_mature [Golgi] → H+ [cytoplasm] + phosphate [cytoplasm] + GDP [cytoplasm] + YIL009W_folding [cell envelope]. YIL009W mature LDSV Arf1p Sec3p Sec5p Sec6p Sec8p Sec10p Sec15p Exo70p Exo84p Sec4p Chc1p Clc1p, no gene assigned.
- YIL009W_folding [cell envelope] → r_2209_fwd_complex [cytoplasm]. r_2209_fwd_complex_formation, no gene assigned.
- YIL009W_folding [cell envelope] → r_2209_rvs_complex [cytoplasm]. r_2209_rvs_complex_formation, no gene assigned.
- YIL009W_folding [cell envelope] → r_2210_fwd_complex [cytoplasm]. r_2210_fwd_complex_formation, no gene assigned.
- YIL009W_folding [cell envelope] → r_2210_rvs_complex [cytoplasm]. r_2210_rvs_complex_formation, no gene assigned.
- YIL009W_folding [cell envelope] → r_2211_fwd_complex [cytoplasm]. r_2211_fwd_complex_formation, no gene assigned.
- YIL009W_folding [cell envelope] → r_2211_rvs_complex [cytoplasm]. r_2211_rvs_complex_formation, no gene assigned.
- YIL009W_folding [cell envelope] → r_2212_fwd_complex [cytoplasm]. r_2212_fwd_complex_formation, no gene assigned.
- YIL009W_folding [cell envelope] → r_2212_rvs_complex [cytoplasm]. r_2212_rvs_complex_formation, no gene assigned.
- 5 H2O [cytoplasm] + 5 ATP [cytoplasm] + YIL010W_translocate_3 [cytoplasm] → 5 H+ [cytoplasm] + 5 phosphate [cytoplasm] + 5 ADP [cytoplasm] + YIL010W [endoplasmic reticulum]. YIL010W_Post_translation_PSTA_sec_BIP_NEFS_complex, no gene assigned.
- 8 Ubiquitin_for_Transfer [cytoplasm] + YIL010W_DSB_misf_G5 [endoplasmic reticulum] → 8 Ubiquitin [cytoplasm] + YIL010W_DSB_misf_G6 [cytoplasm]. YIL010W_DSB_Survaliancecplx formation of misfoled protein_Yos9p_Hrd1p_Hrd3p, no gene assigned.
- YIL010W_DSB_COP_coated [endoplasmic reticulum] → YIL010W_DSB_COP_coated [cytoplasm]. YIL010W_DSB_COPII_common_ERGLA_Sec12p_Sar1p_Sec23p_Sec24p_Erv29p COPII formation, no gene assigned.
- H2O [cytoplasm] + GTP [cytoplasm] + YIL010W_DSB_COP_coated [cytoplasm] → H+ [cytoplasm] + phosphate [cytoplasm] + GDP [cytoplasm] + YIL010W_DSB [Golgi]. YIL010W_DSB_COPII_common_ERGLA_Ypt1p_Uso1p_bug1p_Bet3p_Bet5p_Trs20p_Trs23p_Trs31p_Trs33p COPII fusion, no gene assigned.
- YIL010W_DSB_mature [Golgi] → YIL010W_folding [nucleus]. YIL010W DSB mature transportFromGolgiToOthercompartment, no gene assigned.
- YLR043C_folding [Golgi membrane] + YIL010W_folding [nucleus] → r_1037_2_complex [cytoplasm]. r_1037_2_complex_formation, no gene assigned.
- 35 H2O [cytoplasm] + 35 ATP [cytoplasm] + YIL013C_translocate_3 [cytoplasm] → 35 H+ [cytoplasm] + 35 phosphate [cytoplasm] + 35 ADP [cytoplasm] + YIL013C [endoplasmic reticulum]. YIL013C_Post_translation_PSTA_sec_BIP_NEFS_complex, no gene assigned.
- 8 Ubiquitin_for_Transfer [cytoplasm] + YIL013C_M9_misf_G5 [endoplasmic reticulum] → 8 Ubiquitin [cytoplasm] + YIL013C_M9_misf_G6 [cytoplasm]. YIL013C_M9_Survaliancecplx formation of misfoled protein_Yos9p_Hrd1p_Hrd3p, no gene assigned.
- YIL013C_M9_misf_G6 [cytoplasm] → 8 N-acetyl-alpha-D-glucosamine 1-phosphate [cytoplasm] + 28 D-mannose [endoplasmic reticulum] + YIL013C_misfolding [cytoplasm]. YIL013C M9 ERAD sec Dsk2p Rad23p Png1p Uba1p complex, no gene assigned.
- YIL013C_M8_COP_coated [endoplasmic reticulum] → YIL013C_M8_COP_coated [cytoplasm]. YIL013C_M8_COPII_common_ERGLA_Sec12p_Sar1p_Sec23p_Sec24p_Erv29p COPII formation, no gene assigned.
- H2O [cytoplasm] + GTP [cytoplasm] + YIL013C_M8_COP_coated [cytoplasm] → H+ [cytoplasm] + phosphate [cytoplasm] + GDP [cytoplasm] + YIL013C_M8 [Golgi]. YIL013C_M8_COPII_common_ERGLA_Ypt1p_Uso1p_bug1p_Bet3p_Bet5p_Trs20p_Trs23p_Trs31p_Trs33p COPII fusion, no gene assigned.
- H2O [cytoplasm] + GTP [cytoplasm] + YIL013C_M8_GNG_G4_mature [Golgi] → H+ [cytoplasm] + phosphate [cytoplasm] + GDP [cytoplasm] + YIL013C_folding [cell envelope]. YIL013C M8 GNG G4 mature LDSV Arf1p Sec3p Sec5p Sec6p Sec8p Sec10p Sec15p Exo70p Exo84p Sec4p Chc1p Clc1p, no gene assigned.
- YIL013C_folding [cell envelope] → r_1146_1_fwd_complex [cytoplasm]. r_1146_1_fwd_complex_formation, no gene assigned.
- YIL013C_folding [cell envelope] → r_1146_1_rvs_complex [cytoplasm]. r_1146_1_rvs_complex_formation, no gene assigned.
- YIL013C_folding [cell envelope] → r_1147_1_fwd_complex [cytoplasm]. r_1147_1_fwd_complex_formation, no gene assigned.
- YIL013C_folding [cell envelope] → r_1147_1_rvs_complex [cytoplasm]. r_1147_1_rvs_complex_formation, no gene assigned.
- YIL013C_folding [cell envelope] → r_1148_1_fwd_complex [cytoplasm]. r_1148_1_fwd_complex_formation, no gene assigned.
- YIL013C_folding [cell envelope] → r_1148_1_rvs_complex [cytoplasm]. r_1148_1_rvs_complex_formation, no gene assigned.
- YIL013C_folding [cell envelope] → r_1161_1_fwd_complex [cytoplasm]. r_1161_1_fwd_complex_formation, no gene assigned.
- YIL013C_folding [cell envelope] → r_1161_1_rvs_complex [cytoplasm]. r_1161_1_rvs_complex_formation, no gene assigned.
- YIL013C_folding [cell envelope] → r_1162_1_fwd_complex [cytoplasm]. r_1162_1_fwd_complex_formation, no gene assigned.
- YIL013C_folding [cell envelope] → r_1162_1_rvs_complex [cytoplasm]. r_1162_1_rvs_complex_formation, no gene assigned.
- YIL013C_folding [cell envelope] → r_1225_1_fwd_complex [cytoplasm]. r_1225_1_fwd_complex_formation, no gene assigned.
- YIL013C_folding [cell envelope] → r_1225_1_rvs_complex [cytoplasm]. r_1225_1_rvs_complex_formation, no gene assigned.
- YIL013C_folding [cell envelope] → r_1278_1_fwd_complex [cytoplasm]. r_1278_1_fwd_complex_formation, no gene assigned.
- YIL013C_folding [cell envelope] → r_1278_1_rvs_complex [cytoplasm]. r_1278_1_rvs_complex_formation, no gene assigned.
- YIL013C_folding [cell envelope] → r_1760_1_fwd_complex [cytoplasm]. r_1760_1_fwd_complex_formation, no gene assigned.
- YIL013C_folding [cell envelope] → r_1760_1_rvs_complex [cytoplasm]. r_1760_1_rvs_complex_formation, no gene assigned.
- YIL013C_folding [cell envelope] → r_2107_1_fwd_complex [cytoplasm]. r_2107_1_fwd_complex_formation, no gene assigned.
- YIL013C_folding [cell envelope] → r_2107_1_rvs_complex [cytoplasm]. r_2107_1_rvs_complex_formation, no gene assigned.
- H2O [cytoplasm] + YIL023C_translocate_3 [cytoplasm] → YIL023C [endoplasmic reticulum] + YIL023C_sp [endoplasmic reticulum]. YIL023C Signal peptidase, no gene assigned.
- YIL023C_sp [endoplasmic reticulum] → YIL023C_sp [cytoplasm]. YIL023C_export sp to cytosol, no gene assigned.
- 8 Ubiquitin_for_Transfer [cytoplasm] + YIL023C_M9_misf_G5 [endoplasmic reticulum] → 8 Ubiquitin [cytoplasm] + YIL023C_M9_misf_G6 [cytoplasm]. YIL023C M9 ERADM sec Sbh1p Sss1p Ssh1p Cdc48p Ubx2p Ufd1p Npl4p complex, no gene assigned.
- YIL023C_M9_misf_G6 [cytoplasm] → 6 N-acetyl-alpha-D-glucosamine 1-phosphate [cytoplasm] + 21 D-mannose [endoplasmic reticulum] + YIL023C_misfolding [cytoplasm]. YIL023C M9 ERAD sec Dsk2p Rad23p Png1p Uba1p complex, no gene assigned.
- YIL023C_M8_COP_coated [endoplasmic reticulum] → YIL023C_M8_COP_coated [cytoplasm]. YIL023C_M8_COPII_common_ERGLA_Sec12p_Sar1p_Sec23p_Sec24p_Erv29p COPII formation, no gene assigned.
- H2O [cytoplasm] + GTP [cytoplasm] + YIL023C_M8_COP_coated [cytoplasm] → H+ [cytoplasm] + phosphate [cytoplasm] + GDP [cytoplasm] + YIL023C_M8 [Golgi]. YIL023C_M8_COPII_common_ERGLA_Ypt1p_Uso1p_bug1p_Bet3p_Bet5p_Trs20p_Trs23p_Trs31p_Trs33p COPII fusion, no gene assigned.
- 2 H2O [cytoplasm] + 2 GTP [cytoplasm] + YIL023C_M8_GNG_G4_mature [Golgi] → 2 H+ [cytoplasm] + 2 phosphate [cytoplasm] + 2 GDP [cytoplasm] + YIL023C_M8_GNG_G4_mature_COPI_G1 [cytoplasm]. YIL023C M8 GNG G4 mature GLER COPI formation Arf1p Gea1p Gea2p Rer1p Erd2p Cop1p Sec26p Sec27p Sec21p Ret2p Sec28p Ret3p, no gene assigned.
- YIL023C_M8_GNG_G4_mature_COPI_G1 [cytoplasm] → YIL023C_mature [endoplasmic reticulum]. YIL023C M8 GNG G4 mature GLER COPI uncoating and fission Rer1p Ret2p Cop1p Sec27p Sec21p Bet1p, no gene assigned.
- YIL023C_mature [endoplasmic reticulum] → YIL023C_folding [endoplasmic reticulum membrane]. YIL023C_M8_GNG_G4_mature_GLER3_final demand, no gene assigned.
- YIL023C_folding [endoplasmic reticulum membrane] → r_4194_fwd_complex [cytoplasm]. r_4194_fwd_complex_formation, no gene assigned.
- YIL023C_folding [endoplasmic reticulum membrane] → r_4194_rvs_complex [cytoplasm]. r_4194_rvs_complex_formation, no gene assigned.
- H2O [cytoplasm] + YIL043C_translocate_3 [cytoplasm] → YIL043C [endoplasmic reticulum] + YIL043C_sp [endoplasmic reticulum]. YIL043C Signal peptidase, no gene assigned.
- YIL043C_sp [endoplasmic reticulum] → YIL043C_sp [cytoplasm]. YIL043C_export sp to cytosol, no gene assigned.
- 8 Ubiquitin_for_Transfer [cytoplasm] + YIL043C_misf_G5 [endoplasmic reticulum] → 8 Ubiquitin [cytoplasm] + YIL043C_misf_G6 [cytoplasm]. YIL043C_ERADM_sec_Sbh1p_Sss1p_Ssh1p_Cdc48p_Ubx2p_Ufd1p_Npl4p_complex, no gene assigned.
- YIL043C_COP_coated [endoplasmic reticulum] → YIL043C_COP_coated [cytoplasm]. YIL043C_COPII_common_ERGLA_Sec12p_Sar1p_Sec23p_Sec24p_Erv29p COPII formation, no gene assigned.
- H2O [cytoplasm] + GTP [cytoplasm] + YIL043C_COP_coated [cytoplasm] → H+ [cytoplasm] + phosphate [cytoplasm] + GDP [cytoplasm] + YIL043C [Golgi]. YIL043C_COPII_common_ERGLA_Ypt1p_Uso1p_bug1p_Bet3p_Bet5p_Trs20p_Trs23p_Trs31p_Trs33p COPII fusion, no gene assigned.
- 2 H2O [cytoplasm] + 2 GTP [cytoplasm] + YIL043C_mature [Golgi] → 2 H+ [cytoplasm] + 2 phosphate [cytoplasm] + 2 GDP [cytoplasm] + YIL043C_mature_COPI_G1 [cytoplasm]. YIL043C mature GLER COPI formation Arf1p Gea1p Gea2p Rer1p Erd2p Cop1p Sec26p Sec27p Sec21p Ret2p Sec28p Ret3p, no gene assigned.
- YIL043C_mature_COPI_G1 [cytoplasm] → YIL043C_mature [endoplasmic reticulum]. YIL043C mature GLER COPI uncoating and fission Rer1p Ret2p Cop1p Sec27p Sec21p Bet1p, no gene assigned.
- YIL043C_mature [endoplasmic reticulum] → YIL043C_folding [endoplasmic reticulum membrane]. YIL043C_mature_GLER3_final demand, no gene assigned.
- YIL043C_folding [endoplasmic reticulum membrane] → r_4196_1_fwd_complex [cytoplasm]. r_4196_1_fwd_complex_formation, no gene assigned.
- YIL043C_folding [endoplasmic reticulum membrane] → r_4196_1_rvs_complex [cytoplasm]. r_4196_1_rvs_complex_formation, no gene assigned.
- YIL043C_folding [endoplasmic reticulum membrane] → r_4197_1_fwd_complex [cytoplasm]. r_4197_1_fwd_complex_formation, no gene assigned.
- YIL043C_folding [endoplasmic reticulum membrane] → r_4197_1_rvs_complex [cytoplasm]. r_4197_1_rvs_complex_formation, no gene assigned.
- 29 H2O [cytoplasm] + 29 ATP [cytoplasm] + YIL048W_translocate_3 [cytoplasm] → 29 H+ [cytoplasm] + 29 phosphate [cytoplasm] + 29 ADP [cytoplasm] + YIL048W [endoplasmic reticulum]. YIL048W_Post_translation_PSTA_sec_BIP_NEFS_complex, no gene assigned.
- 8 Ubiquitin_for_Transfer [cytoplasm] + YIL048W_misf_G5 [endoplasmic reticulum] → 8 Ubiquitin [cytoplasm] + YIL048W_misf_G6 [cytoplasm]. YIL048W_ERADM_sec_Sbh1p_Sss1p_Ssh1p_Cdc48p_Ubx2p_Ufd1p_Npl4p_complex, no gene assigned.
- YIL048W_COP_coated [endoplasmic reticulum] → YIL048W_COP_coated [cytoplasm]. YIL048W_COPII_common_ERGLA_Sec12p_Sar1p_Sec23p_Sec24p_Erv29p COPII formation, no gene assigned.
- H2O [cytoplasm] + GTP [cytoplasm] + YIL048W_COP_coated [cytoplasm] → H+ [cytoplasm] + phosphate [cytoplasm] + GDP [cytoplasm] + YIL048W [Golgi]. YIL048W_COPII_common_ERGLA_Ypt1p_Uso1p_bug1p_Bet3p_Bet5p_Trs20p_Trs23p_Trs31p_Trs33p COPII fusion, no gene assigned.
- 2 H2O [cytoplasm] + 2 GTP [cytoplasm] + YIL048W_mature [Golgi] → 2 H+ [cytoplasm] + 2 phosphate [cytoplasm] + 2 GDP [cytoplasm] + YIL048W_mature_COPI_G1 [cytoplasm]. YIL048W mature GLER COPI formation Arf1p Gea1p Gea2p Rer1p Erd2p Cop1p Sec26p Sec27p Sec21p Ret2p Sec28p Ret3p, no gene assigned.
- YIL048W_mature_COPI_G1 [cytoplasm] → YIL048W_mature [endoplasmic reticulum]. YIL048W mature GLER COPI uncoating and fission Rer1p Ret2p Cop1p Sec27p Sec21p Bet1p, no gene assigned.
- YIL048W_mature [endoplasmic reticulum] → YIL048W_folding [endoplasmic reticulum membrane]. YIL048W_mature_GLER3_final demand, no gene assigned.
- YIL048W_folding [endoplasmic reticulum membrane] → r_3813_1_fwd_complex [cytoplasm]. r_3813_1_fwd_complex_formation, no gene assigned.
- YIL048W_folding [endoplasmic reticulum membrane] → r_3813_1_rvs_complex [cytoplasm]. r_3813_1_rvs_complex_formation, no gene assigned.
- YIL048W_folding [endoplasmic reticulum membrane] → r_3814_1_fwd_complex [cytoplasm]. r_3814_1_fwd_complex_formation, no gene assigned.
- YIL048W_folding [endoplasmic reticulum membrane] → r_3814_1_rvs_complex [cytoplasm]. r_3814_1_rvs_complex_formation, no gene assigned.
- YIL048W_folding [endoplasmic reticulum membrane] → r_3815_1_fwd_complex [cytoplasm]. r_3815_1_fwd_complex_formation, no gene assigned.
- YIL048W_folding [endoplasmic reticulum membrane] → r_3815_1_rvs_complex [cytoplasm]. r_3815_1_rvs_complex_formation, no gene assigned.
- YIL048W_folding [endoplasmic reticulum membrane] → r_3816_1_fwd_complex [cytoplasm]. r_3816_1_fwd_complex_formation, no gene assigned.
- YIL048W_folding [endoplasmic reticulum membrane] → r_3816_1_rvs_complex [cytoplasm]. r_3816_1_rvs_complex_formation, no gene assigned.
- YIL048W_folding [endoplasmic reticulum membrane] → r_3817_1_fwd_complex [cytoplasm]. r_3817_1_fwd_complex_formation, no gene assigned.
- YIL048W_folding [endoplasmic reticulum membrane] → r_3817_1_rvs_complex [cytoplasm]. r_3817_1_rvs_complex_formation, no gene assigned.
- YIL048W_folding [endoplasmic reticulum membrane] → r_3818_1_fwd_complex [cytoplasm]. r_3818_1_fwd_complex_formation, no gene assigned.
- YIL048W_folding [endoplasmic reticulum membrane] → r_3818_1_rvs_complex [cytoplasm]. r_3818_1_rvs_complex_formation, no gene assigned.
- YIL048W_folding [endoplasmic reticulum membrane] → r_3819_1_fwd_complex [cytoplasm]. r_3819_1_fwd_complex_formation, no gene assigned.
- YIL048W_folding [endoplasmic reticulum membrane] → r_3819_1_rvs_complex [cytoplasm]. r_3819_1_rvs_complex_formation, no gene assigned.
- YIL048W_folding [endoplasmic reticulum membrane] → r_3820_1_fwd_complex [cytoplasm]. r_3820_1_fwd_complex_formation, no gene assigned.
- YIL048W_folding [endoplasmic reticulum membrane] → r_3820_1_rvs_complex [cytoplasm]. r_3820_1_rvs_complex_formation, no gene assigned.
- YIL048W_folding [endoplasmic reticulum membrane] → r_3893_fwd_complex [cytoplasm]. r_3893_fwd_complex_formation, no gene assigned.
- YIL048W_folding [endoplasmic reticulum membrane] → r_3893_rvs_complex [cytoplasm]. r_3893_rvs_complex_formation, no gene assigned.
- YIL048W_folding [endoplasmic reticulum membrane] → r_3894_fwd_complex [cytoplasm]. r_3894_fwd_complex_formation, no gene assigned.
- YIL048W_folding [endoplasmic reticulum membrane] → r_3894_rvs_complex [cytoplasm]. r_3894_rvs_complex_formation, no gene assigned.
- YIL048W_folding [endoplasmic reticulum membrane] → r_3895_fwd_complex [cytoplasm]. r_3895_fwd_complex_formation, no gene assigned.
- YIL048W_folding [endoplasmic reticulum membrane] → r_3895_rvs_complex [cytoplasm]. r_3895_rvs_complex_formation, no gene assigned.
- YIL048W_folding [endoplasmic reticulum membrane] → r_3896_fwd_complex [cytoplasm]. r_3896_fwd_complex_formation, no gene assigned.
- YIL048W_folding [endoplasmic reticulum membrane] → r_3896_rvs_complex [cytoplasm]. r_3896_rvs_complex_formation, no gene assigned.
- YIL048W_folding [endoplasmic reticulum membrane] → r_3897_fwd_complex [cytoplasm]. r_3897_fwd_complex_formation, no gene assigned.
- YIL048W_folding [endoplasmic reticulum membrane] → r_3897_rvs_complex [cytoplasm]. r_3897_rvs_complex_formation, no gene assigned.
- YIL048W_folding [endoplasmic reticulum membrane] → r_3898_fwd_complex [cytoplasm]. r_3898_fwd_complex_formation, no gene assigned.
- YIL048W_folding [endoplasmic reticulum membrane] → r_3898_rvs_complex [cytoplasm]. r_3898_rvs_complex_formation, no gene assigned.
- YIL048W_folding [endoplasmic reticulum membrane] → r_3899_fwd_complex [cytoplasm]. r_3899_fwd_complex_formation, no gene assigned.
- YIL048W_folding [endoplasmic reticulum membrane] → r_3899_rvs_complex [cytoplasm]. r_3899_rvs_complex_formation, no gene assigned.
- YIL048W_folding [endoplasmic reticulum membrane] → r_3900_fwd_complex [cytoplasm]. r_3900_fwd_complex_formation, no gene assigned.
- YIL048W_folding [endoplasmic reticulum membrane] → r_3900_rvs_complex [cytoplasm]. r_3900_rvs_complex_formation, no gene assigned.
- 22 H2O [cytoplasm] + 22 ATP [cytoplasm] + YIL066C_translocate_3 [cytoplasm] → 22 H+ [cytoplasm] + 22 phosphate [cytoplasm] + 22 ADP [cytoplasm] + YIL066C [endoplasmic reticulum]. YIL066C_Post_translation_PSTA_sec_BIP_NEFS_complex, no gene assigned.
- 8 Ubiquitin_for_Transfer [cytoplasm] + YIL066C_DSB_misf_G5 [endoplasmic reticulum] → 8 Ubiquitin [cytoplasm] + YIL066C_DSB_misf_G6 [cytoplasm]. YIL066C_DSB_Survaliancecplx formation of misfoled protein_Yos9p_Hrd1p_Hrd3p, no gene assigned.
- YIL066C_DSB_COP_coated [endoplasmic reticulum] → YIL066C_DSB_COP_coated [cytoplasm]. YIL066C_DSB_COPII_common_ERGLA_Sec12p_Sar1p_Sec23p_Sec24p_Erv29p COPII formation, no gene assigned.
- H2O [cytoplasm] + GTP [cytoplasm] + YIL066C_DSB_COP_coated [cytoplasm] → H+ [cytoplasm] + phosphate [cytoplasm] + GDP [cytoplasm] + YIL066C_DSB [Golgi]. YIL066C_DSB_COPII_common_ERGLA_Ypt1p_Uso1p_bug1p_Bet3p_Bet5p_Trs20p_Trs23p_Trs31p_Trs33p COPII fusion, no gene assigned.
- YIL066C_DSB_mature [Golgi] → YIL066C_folding [cytoplasm]. YIL066C DSB mature transportFromGolgiToOthercompartment, no gene assigned.
- YIL094C_peptide [cytoplasm] → YIL094C_peptide [mitochondrion]. Importing YIL094C into m, no gene assigned.
- YIL094C_subunit [mitochondrion] → YIL094C_subunit [cytoplasm]. export YIL094C subunit from m, no gene assigned.
- H2O [cytoplasm] + YIL099W_translocate_3 [cytoplasm] → YIL099W [endoplasmic reticulum] + YIL099W_sp [endoplasmic reticulum]. YIL099W Signal peptidase, no gene assigned.
- YIL099W_sp [endoplasmic reticulum] → YIL099W_sp [cytoplasm]. YIL099W_export sp to cytosol, no gene assigned.
- 8 Ubiquitin_for_Transfer [cytoplasm] + YIL099W_misf_G5 [endoplasmic reticulum] → 8 Ubiquitin [cytoplasm] + YIL099W_misf_G6 [cytoplasm]. YIL099W_Survaliancecplx formation of misfoled protein_Yos9p_Hrd1p_Hrd3p, no gene assigned.
- YIL099W_COP_coated [endoplasmic reticulum] → YIL099W_COP_coated [cytoplasm]. YIL099W_COPII_common_ERGLA_Sec12p_Sar1p_Sec23p_Sec24p_Erv29p COPII formation, no gene assigned.
- H2O [cytoplasm] + GTP [cytoplasm] + YIL099W_COP_coated [cytoplasm] → H+ [cytoplasm] + phosphate [cytoplasm] + GDP [cytoplasm] + YIL099W [Golgi]. YIL099W_COPII_common_ERGLA_Ypt1p_Uso1p_bug1p_Bet3p_Bet5p_Trs20p_Trs23p_Trs31p_Trs33p COPII fusion, no gene assigned.
- 4 H2O [cytoplasm] + 4 GTP [cytoplasm] + YIL099W_mature [Golgi] → 4 H+ [cytoplasm] + 4 phosphate [cytoplasm] + 4 GDP [cytoplasm] + YIL099W_mature_CPY_G1 [vacuole]. YIL099W mature CPYI Gga1p Gga2p Arf1p Apl4p Apl2p Apm1p Aps1p Chc1p Clc1p Pep12p Vps45p Vps5p Swa2p, no gene assigned.
- H2O [cytoplasm] + ATP [cytoplasm] + YIL099W_mature_CPY_G1 [vacuole] → H+ [cytoplasm] + phosphate [cytoplasm] + ADP [cytoplasm] + YIL099W_folding [vacuole]. YIL099W mature CPYII Vps4p Vps27p Apl6p Aps3p Apm3p Apl5p Vam3p, no gene assigned.
- YIL099W_folding [vacuole] → r_0464_complex [cytoplasm]. r_0464_complex_formation, no gene assigned.
- YIL111W_peptide [cytoplasm] → YIL111W_peptide [mitochondrion]. Importing YIL111W into m, no gene assigned.
- YIL111W_subunit [mitochondrion] → YIL111W_subunit [cytoplasm]. export YIL111W subunit from m, no gene assigned.
- 7 H2O [cytoplasm] + 7 ATP [cytoplasm] + YIL124W_translocate_3 [cytoplasm] → 7 H+ [cytoplasm] + 7 phosphate [cytoplasm] + 7 ADP [cytoplasm] + YIL124W [endoplasmic reticulum]. YIL124W_Post_translation_PSTA_sec_BIP_NEFS_complex, no gene assigned.
- 8 Ubiquitin_for_Transfer [cytoplasm] + YIL124W_misf_G5 [endoplasmic reticulum] → 8 Ubiquitin [cytoplasm] + YIL124W_misf_G6 [cytoplasm]. YIL124W_Survaliancecplx formation of misfoled protein_Yos9p_Hrd1p_Hrd3p, no gene assigned.
- YIL124W_COP_coated [endoplasmic reticulum] → YIL124W_COP_coated [cytoplasm]. YIL124W_COPII_common_ERGLA_Sec12p_Sar1p_Sec23p_Sec24p_Erv29p COPII formation, no gene assigned.
- H2O [cytoplasm] + GTP [cytoplasm] + YIL124W_COP_coated [cytoplasm] → H+ [cytoplasm] + phosphate [cytoplasm] + GDP [cytoplasm] + YIL124W [Golgi]. YIL124W_COPII_common_ERGLA_Ypt1p_Uso1p_bug1p_Bet3p_Bet5p_Trs20p_Trs23p_Trs31p_Trs33p COPII fusion, no gene assigned.
- 2 H2O [cytoplasm] + 2 GTP [cytoplasm] + YIL124W_mature [Golgi] → 2 H+ [cytoplasm] + 2 phosphate [cytoplasm] + 2 GDP [cytoplasm] + YIL124W_mature_COPI_G1 [cytoplasm]. YIL124W mature GLER COPI formation Arf1p Gea1p Gea2p Rer1p Erd2p Cop1p Sec26p Sec27p Sec21p Ret2p Sec28p Ret3p, no gene assigned.
- YIL124W_mature_COPI_G1 [cytoplasm] → YIL124W_mature [endoplasmic reticulum]. YIL124W mature GLER COPI uncoating and fission Rer1p Ret2p Cop1p Sec27p Sec21p Bet1p, no gene assigned.
- YIL125W_peptide [cytoplasm] → YIL125W_peptide [mitochondrion]. Importing YIL125W into m, no gene assigned.
- YIL125W_subunit [mitochondrion] → YIL125W_subunit [cytoplasm]. export YIL125W subunit from m, no gene assigned.
- YIL134W_peptide [cytoplasm] → YIL134W_peptide [mitochondrion]. Importing YIL134W into m, no gene assigned.
- YIL134W_subunit [mitochondrion] → YIL134W_subunit [cytoplasm]. export YIL134W subunit from m, no gene assigned.
- YIL155C_peptide [cytoplasm] → YIL155C_peptide [mitochondrion]. Importing YIL155C into m, no gene assigned.
- YIL155C_subunit [mitochondrion] → YIL155C_subunit [cytoplasm]. export YIL155C subunit from m, no gene assigned.
- YIL160C_peptide [cytoplasm] → YIL160C_peptide [mitochondrion]. Importing YIL160C into m, no gene assigned.
- YIL160C_subunit [mitochondrion] → YIL160C_subunit [cytoplasm]. export YIL160C subunit from m, no gene assigned.
- H2O [cytoplasm] + YIL162W_translocate_3 [cytoplasm] → YIL162W [endoplasmic reticulum] + YIL162W_sp [endoplasmic reticulum]. YIL162W Signal peptidase, no gene assigned.
- YIL162W_sp [endoplasmic reticulum] → YIL162W_sp [cytoplasm]. YIL162W_export sp to cytosol, no gene assigned.
- 8 Ubiquitin_for_Transfer [cytoplasm] + YIL162W_M9_misf_G5 [endoplasmic reticulum] → 8 Ubiquitin [cytoplasm] + YIL162W_M9_misf_G6 [cytoplasm]. YIL162W_M9_Survaliancecplx formation of misfoled protein_Yos9p_Hrd1p_Hrd3p, no gene assigned.
- YIL162W_M9_misf_G6 [cytoplasm] → 26 N-acetyl-alpha-D-glucosamine 1-phosphate [cytoplasm] + 91 D-mannose [endoplasmic reticulum] + YIL162W_misfolding [cytoplasm]. YIL162W M9 ERAD sec Dsk2p Rad23p Png1p Uba1p complex, no gene assigned.
- YIL162W_M8_COP_coated [endoplasmic reticulum] → YIL162W_M8_COP_coated [cytoplasm]. YIL162W_M8_COPII_common_ERGLA_Sec12p_Sar1p_Sec23p_Sec24p_Erv29p COPII formation, no gene assigned.
- H2O [cytoplasm] + GTP [cytoplasm] + YIL162W_M8_COP_coated [cytoplasm] → H+ [cytoplasm] + phosphate [cytoplasm] + GDP [cytoplasm] + YIL162W_M8 [Golgi]. YIL162W_M8_COPII_common_ERGLA_Ypt1p_Uso1p_bug1p_Bet3p_Bet5p_Trs20p_Trs23p_Trs31p_Trs33p COPII fusion, no gene assigned.
- H2O [cytoplasm] + GTP [cytoplasm] + YIL162W_M8_GNG_G4_mature [Golgi] → H+ [cytoplasm] + phosphate [cytoplasm] + GDP [cytoplasm] + YIL162W_M8_GNG_G4_mature [cell envelope]. YIL162W M8 GNG G4 mature HDSVI Arf1p Pep12p Swa2p Chc1p Clc1p Apl4p Apl2p Apm1p Aps1p, no gene assigned.
- H2O [cytoplasm] + GTP [cytoplasm] + YIL162W_M8_GNG_G4_mature [cell envelope] → H+ [cytoplasm] + phosphate [cytoplasm] + GDP [cytoplasm] + YIL162W_folding [extracellular]. YIL162W M8 GNG G4 mature HDSVII Vps1p Chc1p Clc1p, no gene assigned.
- 8 YIL162W_folding [extracellular] → r_1024_complex [cytoplasm]. r_1024_complex_formation, no gene assigned.
- 16 H2O [cytoplasm] + 16 ATP [cytoplasm] + YIR028W_translocate_3 [cytoplasm] → 16 H+ [cytoplasm] + 16 phosphate [cytoplasm] + 16 ADP [cytoplasm] + YIR028W [endoplasmic reticulum]. YIR028W_Post_translation_PSTA_sec_BIP_NEFS_complex, no gene assigned.
- 8 Ubiquitin_for_Transfer [cytoplasm] + YIR028W_misf_G5 [endoplasmic reticulum] → 8 Ubiquitin [cytoplasm] + YIR028W_misf_G6 [cytoplasm]. YIR028W_Survaliancecplx formation of misfoled protein_Yos9p_Hrd1p_Hrd3p, no gene assigned.
- YIR028W_COP_coated [endoplasmic reticulum] → YIR028W_COP_coated [cytoplasm]. YIR028W_COPII_common_ERGLA_Sec12p_Sar1p_Sec23p_Sec24p_Erv29p COPII formation, no gene assigned.
- H2O [cytoplasm] + GTP [cytoplasm] + YIR028W_COP_coated [cytoplasm] → H+ [cytoplasm] + phosphate [cytoplasm] + GDP [cytoplasm] + YIR028W [Golgi]. YIR028W_COPII_common_ERGLA_Ypt1p_Uso1p_bug1p_Bet3p_Bet5p_Trs20p_Trs23p_Trs31p_Trs33p COPII fusion, no gene assigned.
- H2O [cytoplasm] + GTP [cytoplasm] + YIR028W_mature [Golgi] → H+ [cytoplasm] + phosphate [cytoplasm] + GDP [cytoplasm] + YIR028W_folding [cell envelope]. YIR028W mature LDSV Arf1p Sec3p Sec5p Sec6p Sec8p Sec10p Sec15p Exo70p Exo84p Sec4p Chc1p Clc1p, no gene assigned.
- YIR028W_folding [cell envelope] → r_1114_complex [cytoplasm]. r_1114_complex_formation, no gene assigned.
- 4 H2O [cytoplasm] + 4 ATP [cytoplasm] + YIR037W_translocate_3 [cytoplasm] → 4 H+ [cytoplasm] + 4 phosphate [cytoplasm] + 4 ADP [cytoplasm] + YIR037W [endoplasmic reticulum]. YIR037W_Post_translation_PSTA_sec_BIP_NEFS_complex, no gene assigned.
- 8 Ubiquitin_for_Transfer [cytoplasm] + YIR037W_DSB_misf_G5 [endoplasmic reticulum] → 8 Ubiquitin [cytoplasm] + YIR037W_DSB_misf_G6 [cytoplasm]. YIR037W_DSB_Survaliancecplx formation of misfoled protein_Yos9p_Hrd1p_Hrd3p, no gene assigned.
- YIR037W_DSB_COP_coated [endoplasmic reticulum] → YIR037W_DSB_COP_coated [cytoplasm]. YIR037W_DSB_COPII_common_ERGLA_Sec12p_Sar1p_Sec23p_Sec24p_Erv29p COPII formation, no gene assigned.
- H2O [cytoplasm] + GTP [cytoplasm] + YIR037W_DSB_COP_coated [cytoplasm] → H+ [cytoplasm] + phosphate [cytoplasm] + GDP [cytoplasm] + YIR037W_DSB [Golgi]. YIR037W_DSB_COPII_common_ERGLA_Ypt1p_Uso1p_bug1p_Bet3p_Bet5p_Trs20p_Trs23p_Trs31p_Trs33p COPII fusion, no gene assigned.
- YIR037W_DSB_mature [Golgi] → YIR037W_folding [cytoplasm]. YIR037W DSB mature transportFromGolgiToOthercompartment, no gene assigned.
- 6 H2O [cytoplasm] + 6 ATP [cytoplasm] + YIR038C_translocate_3 [cytoplasm] → 6 H+ [cytoplasm] + 6 phosphate [cytoplasm] + 6 ADP [cytoplasm] + YIR038C [endoplasmic reticulum]. YIR038C_Post_translation_PSTA_sec_BIP_NEFS_complex, no gene assigned.
- 8 Ubiquitin_for_Transfer [cytoplasm] + YIR038C_misf_G5 [endoplasmic reticulum] → 8 Ubiquitin [cytoplasm] + YIR038C_misf_G6 [cytoplasm]. YIR038C_Survaliancecplx formation of misfoled protein_Yos9p_Hrd1p_Hrd3p, no gene assigned.
- YIR038C_COP_coated [endoplasmic reticulum] → YIR038C_COP_coated [cytoplasm]. YIR038C_COPII_common_ERGLA_Sec12p_Sar1p_Sec23p_Sec24p_Erv29p COPII formation, no gene assigned.
- H2O [cytoplasm] + GTP [cytoplasm] + YIR038C_COP_coated [cytoplasm] → H+ [cytoplasm] + phosphate [cytoplasm] + GDP [cytoplasm] + YIR038C [Golgi]. YIR038C_COPII_common_ERGLA_Ypt1p_Uso1p_bug1p_Bet3p_Bet5p_Trs20p_Trs23p_Trs31p_Trs33p COPII fusion, no gene assigned.
- 2 H2O [cytoplasm] + 2 GTP [cytoplasm] + YIR038C_mature [Golgi] → 2 H+ [cytoplasm] + 2 phosphate [cytoplasm] + 2 GDP [cytoplasm] + YIR038C_mature_COPI_G1 [cytoplasm]. YIR038C mature GLER COPI formation Arf1p Gea1p Gea2p Rer1p Erd2p Cop1p Sec26p Sec27p Sec21p Ret2p Sec28p Ret3p, no gene assigned.
- YIR038C_mature_COPI_G1 [cytoplasm] → YIR038C_mature [endoplasmic reticulum]. YIR038C mature GLER COPI uncoating and fission Rer1p Ret2p Cop1p Sec27p Sec21p Bet1p, no gene assigned.
- YIR038C_mature [endoplasmic reticulum] → YIR038C_folding [endoplasmic reticulum membrane]. YIR038C_mature_GLER3_final demand, no gene assigned.
- YIR038C_folding [endoplasmic reticulum membrane] → r_4199_fwd_complex [cytoplasm]. r_4199_fwd_complex_formation, no gene assigned.
- YIR038C_folding [endoplasmic reticulum membrane] → r_4199_rvs_complex [cytoplasm]. r_4199_rvs_complex_formation, no gene assigned.
- YJL003W_peptide [cytoplasm] → YJL003W_peptide [mitochondrion]. Importing YJL003W into m, no gene assigned.
- YJL003W_subunit [mitochondrion] → YJL003W_subunit [cytoplasm]. export YJL003W subunit from m, no gene assigned.
- YJL026W_peptide [cytoplasm] → YJL026W_peptide [nucleus]. Importing YJL026W into n, no gene assigned.
- YJL026W_subunit [nucleus] → YJL026W_subunit [cytoplasm]. export YJL026W subunit from n, no gene assigned.
- YJL045W_peptide [cytoplasm] → YJL045W_peptide [mitochondrion]. Importing YJL045W into m, no gene assigned.
- YJL045W_subunit [mitochondrion] → YJL045W_subunit [cytoplasm]. export YJL045W subunit from m, no gene assigned.
- YJL046W_peptide [cytoplasm] → YJL046W_peptide [mitochondrion]. Importing YJL046W into m, no gene assigned.
- YJL046W_subunit [mitochondrion] → YJL046W_subunit [cytoplasm]. export YJL046W subunit from m, no gene assigned.
- H2O [cytoplasm] + YJL062W_translocate_3 [cytoplasm] → YJL062W [endoplasmic reticulum] + YJL062W_sp [endoplasmic reticulum]. YJL062W Signal peptidase, no gene assigned.
- YJL062W_sp [endoplasmic reticulum] → YJL062W_sp [cytoplasm]. YJL062W_export sp to cytosol, no gene assigned.
- YJL062W_GPI_G1 [endoplasmic reticulum] → palmitate [endoplasmic reticulum membrane] + YJL062W_GPI_G2 [endoplasmic reticulum]. YJL062W_GPI_removes the acyl chain from the inositol_Bst1p, no gene assigned.
- 8 Ubiquitin_for_Transfer [cytoplasm] + YJL062W_GPI_G6_M9_misf_G5 [endoplasmic reticulum] → 8 Ubiquitin [cytoplasm] + YJL062W_GPI_G6_M9_misf_G6 [cytoplasm]. YJL062W GPI G6 M9 ERADM sec Sbh1p Sss1p Ssh1p Cdc48p Ubx2p Ufd1p Npl4p complex, no gene assigned.
- YJL062W_GPI_G6_M9_misf_G6 [cytoplasm] → 8 N-acetyl-alpha-D-glucosamine 1-phosphate [cytoplasm] + 28 D-mannose [endoplasmic reticulum] + YJL062W_misfolding [cytoplasm]. YJL062W GPI G6 M9 ERAD sec Dsk2p Rad23p Png1p Uba1p complex, no gene assigned.
- YJL062W_GPI_G6_M8_GPI_G1_COP [endoplasmic reticulum] → YJL062W_GPI_G6_M8_GPI_G2_COP [cytoplasm]. YJL062W_GPI_G6_M8_COPII_GPI_ERGLB_Sec13p_Sec31p_Sec16p_Sed4p_Sec5p_Sec17p COPII formation, no gene assigned.
- H2O [cytoplasm] + GTP [cytoplasm] + YJL062W_GPI_G6_M8_GPI_G2_COP [cytoplasm] → H+ [cytoplasm] + phosphate [cytoplasm] + GDP [cytoplasm] + YJL062W_GPI_G6_M8 [Golgi]. YJL062W_GPI_G6_M8_COPII_GPI_ERGLB_Ypt1p_Uso1p_bug1p_Bet3p_Bet5p_Trs20p_Trs23p_Trs31p_Trs33p COPII fusion, no gene assigned.
- 2 H2O [cytoplasm] + 2 GTP [cytoplasm] + YJL062W_GPI_G6_M8_GNG_G4_mature [Golgi] → 2 H+ [cytoplasm] + 2 phosphate [cytoplasm] + 2 GDP [cytoplasm] + YJL062W_GPI_G6_M8_GNG_G4_mature_COPI_G1 [cytoplasm]. YJL062W GPI G6 M8 GNG G4 mature GLER COPI formation Arf1p Gea1p Gea2p Rer1p Erd2p Cop1p Sec26p Sec27p Sec21p Ret2p Sec28p Ret3p, no gene assigned.
- YJL062W_GPI_G6_M8_GNG_G4_mature_COPI_G1 [cytoplasm] → YJL062W_mature [endoplasmic reticulum]. YJL062W GPI G6 M8 GNG G4 mature GLER COPI uncoating and fission Rer1p Ret2p Cop1p Sec27p Sec21p Bet1p, no gene assigned.
- YJL062W_mature [endoplasmic reticulum] → YJL062W_folding [endoplasmic reticulum membrane]. YJL062W_GPI_G6_M8_GNG_G4_mature_GLER3_final demand, no gene assigned.
- YJL062W_folding [endoplasmic reticulum membrane] → r_4710_1_complex [cytoplasm]. r_4710_1_complex_formation, no gene assigned.
- YJL071W_peptide [cytoplasm] → YJL071W_peptide [mitochondrion]. Importing YJL071W into m, no gene assigned.
- YJL071W_subunit [mitochondrion] → YJL071W_subunit [cytoplasm]. export YJL071W subunit from m, no gene assigned.
- YJL091C_translocate_2 [cytoplasm] → YJL091C [endoplasmic reticulum]. YJL091C_Post_translation_PSTB_sec_Get1_Get2_complex, no gene assigned.
- YJL091C_GPI_G1 [endoplasmic reticulum] → palmitate [endoplasmic reticulum membrane] + YJL091C_GPI_G2 [endoplasmic reticulum]. YJL091C_GPI_removes the acyl chain from the inositol_Bst1p, no gene assigned.
- 8 Ubiquitin_for_Transfer [cytoplasm] + YJL091C_GPI_G6_misf_G5 [endoplasmic reticulum] → 8 Ubiquitin [cytoplasm] + YJL091C_GPI_G6_misf_G6 [cytoplasm]. YJL091C GPI G6 ERADM sec Sbh1p Sss1p Ssh1p Cdc48p Ubx2p Ufd1p Npl4p complex, no gene assigned.
- YJL091C_GPI_G6_GPI_G1_COP [endoplasmic reticulum] → YJL091C_GPI_G6_GPI_G2_COP [cytoplasm]. YJL091C_GPI_G6_COPII_GPI_ERGLB_Sec13p_Sec31p_Sec16p_Sed4p_Sec5p_Sec17p COPII formation, no gene assigned.
- H2O [cytoplasm] + GTP [cytoplasm] + YJL091C_GPI_G6_GPI_G2_COP [cytoplasm] → H+ [cytoplasm] + phosphate [cytoplasm] + GDP [cytoplasm] + YJL091C_GPI_G6 [Golgi]. YJL091C_GPI_G6_COPII_GPI_ERGLB_Ypt1p_Uso1p_bug1p_Bet3p_Bet5p_Trs20p_Trs23p_Trs31p_Trs33p COPII fusion, no gene assigned.
- 2 H2O [cytoplasm] + 2 GTP [cytoplasm] + YJL091C_GPI_G6_mature [Golgi] → 2 H+ [cytoplasm] + 2 phosphate [cytoplasm] + 2 GDP [cytoplasm] + YJL091C_GPI_G6_mature_COPI_G1 [cytoplasm]. YJL091C GPI G6 mature GLER COPI formation Arf1p Gea1p Gea2p Rer1p Erd2p Cop1p Sec26p Sec27p Sec21p Ret2p Sec28p Ret3p, no gene assigned.
- YJL091C_GPI_G6_mature_COPI_G1 [cytoplasm] → YJL091C_mature [endoplasmic reticulum]. YJL091C GPI G6 mature GLER COPI uncoating and fission Rer1p Ret2p Cop1p Sec27p Sec21p Bet1p, no gene assigned.
- YJL091C_mature [endoplasmic reticulum] → YJL091C_folding [endoplasmic reticulum membrane]. YJL091C_GPI_G6_mature_GLER3_final demand, no gene assigned.
- YJL091C_folding [endoplasmic reticulum membrane] → r_0137_fwd_complex [cytoplasm]. r_0137_fwd_complex_formation, no gene assigned.
- YJL091C_folding [endoplasmic reticulum membrane] → r_0137_rvs_complex [cytoplasm]. r_0137_rvs_complex_formation, no gene assigned.
- H2O [cytoplasm] + YJL097W_translocate_3 [cytoplasm] → YJL097W [endoplasmic reticulum] + YJL097W_sp [endoplasmic reticulum]. YJL097W Signal peptidase, no gene assigned.
- YJL097W_sp [endoplasmic reticulum] → YJL097W_sp [cytoplasm]. YJL097W_export sp to cytosol, no gene assigned.
- 8 Ubiquitin_for_Transfer [cytoplasm] + YJL097W_misf_G5 [endoplasmic reticulum] → 8 Ubiquitin [cytoplasm] + YJL097W_misf_G6 [cytoplasm]. YJL097W_ERADM_sec_Sbh1p_Sss1p_Ssh1p_Cdc48p_Ubx2p_Ufd1p_Npl4p_complex, no gene assigned.
- YJL097W_COP_coated [endoplasmic reticulum] → YJL097W_COP_coated [cytoplasm]. YJL097W_COPII_common_ERGLA_Sec12p_Sar1p_Sec23p_Sec24p_Erv29p COPII formation, no gene assigned.
- H2O [cytoplasm] + GTP [cytoplasm] + YJL097W_COP_coated [cytoplasm] → H+ [cytoplasm] + phosphate [cytoplasm] + GDP [cytoplasm] + YJL097W [Golgi]. YJL097W_COPII_common_ERGLA_Ypt1p_Uso1p_bug1p_Bet3p_Bet5p_Trs20p_Trs23p_Trs31p_Trs33p COPII fusion, no gene assigned.
- 2 H2O [cytoplasm] + 2 GTP [cytoplasm] + YJL097W_mature [Golgi] → 2 H+ [cytoplasm] + 2 phosphate [cytoplasm] + 2 GDP [cytoplasm] + YJL097W_mature_COPI_G1 [cytoplasm]. YJL097W mature GLER COPI formation Arf1p Gea1p Gea2p Rer1p Erd2p Cop1p Sec26p Sec27p Sec21p Ret2p Sec28p Ret3p, no gene assigned.
- YJL097W_mature_COPI_G1 [cytoplasm] → YJL097W_mature [endoplasmic reticulum]. YJL097W mature GLER COPI uncoating and fission Rer1p Ret2p Cop1p Sec27p Sec21p Bet1p, no gene assigned.
- YJL097W_mature [endoplasmic reticulum] → YJL097W_folding [endoplasmic reticulum membrane]. YJL097W_mature_GLER3_final demand, no gene assigned.
- YJL097W_folding [endoplasmic reticulum membrane] → r_2168_fwd_complex [cytoplasm]. r_2168_fwd_complex_formation, no gene assigned.
- YJL097W_folding [endoplasmic reticulum membrane] → r_2168_rvs_complex [cytoplasm]. r_2168_rvs_complex_formation, no gene assigned.
- YJL097W_folding [endoplasmic reticulum membrane] → r_2169_fwd_complex [cytoplasm]. r_2169_fwd_complex_formation, no gene assigned.
- YJL097W_folding [endoplasmic reticulum membrane] → r_2169_rvs_complex [cytoplasm]. r_2169_rvs_complex_formation, no gene assigned.
- YJL097W_folding [endoplasmic reticulum membrane] → r_2170_fwd_complex [cytoplasm]. r_2170_fwd_complex_formation, no gene assigned.
- YJL097W_folding [endoplasmic reticulum membrane] → r_2170_rvs_complex [cytoplasm]. r_2170_rvs_complex_formation, no gene assigned.
- YJL097W_folding [endoplasmic reticulum membrane] → r_2171_fwd_complex [cytoplasm]. r_2171_fwd_complex_formation, no gene assigned.
- YJL097W_folding [endoplasmic reticulum membrane] → r_2171_rvs_complex [cytoplasm]. r_2171_rvs_complex_formation, no gene assigned.
- YJL097W_folding [endoplasmic reticulum membrane] → r_2172_fwd_complex [cytoplasm]. r_2172_fwd_complex_formation, no gene assigned.
- YJL097W_folding [endoplasmic reticulum membrane] → r_2172_rvs_complex [cytoplasm]. r_2172_rvs_complex_formation, no gene assigned.
- YJL097W_folding [endoplasmic reticulum membrane] → r_2173_fwd_complex [cytoplasm]. r_2173_fwd_complex_formation, no gene assigned.
- YJL097W_folding [endoplasmic reticulum membrane] → r_2173_rvs_complex [cytoplasm]. r_2173_rvs_complex_formation, no gene assigned.
- YJL097W_folding [endoplasmic reticulum membrane] → r_2174_fwd_complex [cytoplasm]. r_2174_fwd_complex_formation, no gene assigned.
- YJL097W_folding [endoplasmic reticulum membrane] → r_2174_rvs_complex [cytoplasm]. r_2174_rvs_complex_formation, no gene assigned.
- 15 H2O [cytoplasm] + 15 ATP [cytoplasm] + YJL100W_translocate_3 [cytoplasm] → 15 H+ [cytoplasm] + 15 phosphate [cytoplasm] + 15 ADP [cytoplasm] + YJL100W [endoplasmic reticulum]. YJL100W_Post_translation_PSTA_sec_BIP_NEFS_complex, no gene assigned.
- 8 Ubiquitin_for_Transfer [cytoplasm] + YJL100W_misf_G5 [endoplasmic reticulum] → 8 Ubiquitin [cytoplasm] + YJL100W_misf_G6 [cytoplasm]. YJL100W_Survaliancecplx formation of misfoled protein_Yos9p_Hrd1p_Hrd3p, no gene assigned.
- YJL100W_COP_coated [endoplasmic reticulum] → YJL100W_COP_coated [cytoplasm]. YJL100W_COPII_common_ERGLA_Sec12p_Sar1p_Sec23p_Sec24p_Erv29p COPII formation, no gene assigned.
- H2O [cytoplasm] + GTP [cytoplasm] + YJL100W_COP_coated [cytoplasm] → H+ [cytoplasm] + phosphate [cytoplasm] + GDP [cytoplasm] + YJL100W [Golgi]. YJL100W_COPII_common_ERGLA_Ypt1p_Uso1p_bug1p_Bet3p_Bet5p_Trs20p_Trs23p_Trs31p_Trs33p COPII fusion, no gene assigned.
- H2O [cytoplasm] + GTP [cytoplasm] + YJL100W_mature [Golgi] → H+ [cytoplasm] + phosphate [cytoplasm] + GDP [cytoplasm] + YJL100W_folding [cell envelope]. YJL100W mature LDSV Arf1p Sec3p Sec5p Sec6p Sec8p Sec10p Sec15p Exo70p Exo84p Sec4p Chc1p Clc1p, no gene assigned.
- YJL100W_folding [cell envelope] → r_2820_1_complex [cytoplasm]. r_2820_1_complex_formation, no gene assigned.
- YJL100W_folding [cell envelope] → r_2821_1_complex [cytoplasm]. r_2821_1_complex_formation, no gene assigned.